# De Novo Triacylglycerol Biosynthesis TG(i-21:0/i-14:0/i-18:0) (SMP0107736, PW108777)

Organism: Rattus norvegicus
Category: Metabolic

## Summary
A triglyceride (TG, triacylglycerol, TAG, or triacylglyceride) is an ester derived from glycerol and three fatty acids. Triglycerides are the main constituents of body fat in humans and other animals, as well as vegetable fat. They are also present in the blood to enable the bidirectional transference of adipose fat and blood glucose from the liver, and are a major component of human skin oils (Wikipedia). De novo biosynthesis of triglycerides is also known as the phosphatidic acid pathway, and it is mainly associated with the liver and adipose tissue. All membrane-localized enzymes are coloured dark green in the image. First, dihydroxyacetone phosphate (or glycerone phosphate) from glycolysis is used by the cytosolic enzyme glycerol-3-phosphate dehydrogenase [NAD(+)] to synthesize sn-glycerol 3-phosphate. Second, the mitochondrial outer membrane enzyme glycerol-3-phosphate acyltransferase esterifies an acyl-group to the sn-1 position of sn-glycerol 3-phosphate to form 1-acyl-sn-glycerol 3-phosphate (lysophosphatidic acid or LPA). The next three steps are localized to the endoplasmic reticulum membrane. The enzyme 1-acyl-sn-glycerol-3-phosphate acyltransferase converts LPA into phosphatidic acid (1,2-diacyl-sn-glycerol 3-phosphate) by esterifying an acyl-group to the sn-2 position of the glycerol backbone. Next, magnesium-dependent phosphatidate phosphatase catalyzes the conversion of phosphatidic acid into diacylglycerol. Last, the enzyme diacylglycerol O-acyltransferase synthesizes triacylglycerol from diacylglycerol and a fatty acyl-CoA.

## Reactions and transport
1. NADH + Dihydroxyacetone phosphate + Hydrogen Ion => NAD + Glycerol 3-phosphate; catalysed by Glycerol-3-phosphate dehydrogenase [NAD(+)], cytoplasmic (Gpd1l)
2. Isoheneicosanoyl-CoA + Glycerol 3-phosphate => Coenzyme A + LPA(i-21:0/0:0); catalysed by Glycerol-3-phosphate acyltransferase 2, mitochondrial (Gpat2)
3. Transport: LPA(i-21:0/0:0) [Mitochondrial Outer Membrane] => LPA(i-21:0/0:0) [Endoplasmic Reticulum Membrane]
4. LPA(i-21:0/0:0) + Isotetradecanoyl-CoA => Coenzyme A + PA(i-21:0/i-14:0); catalysed by 1-acylglycerol-3-phosphate O-acyltransferase 1
5. Water + PA(i-21:0/i-14:0) => DG(i-21:0/i-14:0/0:0) + Phosphate; catalysed by Lipin 2
6. Isooctadecanoyl-CoA + DG(i-21:0/i-14:0/0:0) => Coenzyme A + TG(i-21:0/i-14:0/i-18:0); catalysed by Diacylglycerol O-acyltransferase (Dgat1)

## Linked pathways
Glycolysis via Dihydroxyacetone phosphate

## Proteins
Glycerol-3-phosphate dehydrogenase [NAD(+)] (Gpd1l, D3ZAP9); Glycerol-3-phosphate acyltransferase 2, mitochondrial (Gpat2, D3ZI76); 1-acylglycerol-3-phosphate O-acyltransferase 1; Lipin 2; Diacylglycerol O-acyltransferase 1 (Dgat1, Q9ERM3)

## Metabolites
Coenzyme A; DG(i-21:0/i-14:0/0:0); Dihydroxyacetone phosphate; Glycerol 3-phosphate; Hydrogen Ion; Isoheneicosanoyl-CoA; Isooctadecanoyl-CoA; Isotetradecanoyl-CoA; LPA(i-21:0/0:0); NAD; NADH; PA(i-21:0/i-14:0); Phosphate; TG(i-21:0/i-14:0/i-18:0); Water